One subsystem of Lactobacillus crispatus strain C25 (Tjmoutinho/Lactobacillus), a genome-scale metabolic model of Lactobacillus crispatus: 6 reactions and 2 genes.
The model file names no subsystems; reactions are grouped by the subsystem or pathway that their identifiers have in BiGG, VMH, KEGG or MetaCyc, so a group may be only a fragment of its pathway.

- H2O + Taurochenodeoxycholate <=> Taurine + Chenodiol in the cytosol. chenodeoxycholoyltaurine amidohydrolase (EC 3.5.1.24, 3.5.1.74), encoded by 47770__SBML_DOT,SBML_DOT__peg_._287.
- H2O + Taurocholate <=> Taurine + Cholate in the cytosol. Taurocholate amidohydrolase (EC 3.5.1.24), encoded by 47770__SBML_DOT,SBML_DOT__peg_._287.
- H2O + Glycocholate <=> Glycine + Cholate in the cytosol. Glycocholate amidohydrolase (EC 3.5.1.24), encoded by 47770__SBML_DOT,SBML_DOT__peg_._287.
- H2O + Glycochenodeoxycholate <=> Glycine + Chenodiol in the cytosol. Glycochenodeoxycholate amidohydrolase (EC 3.5.1.24), encoded by 47770__SBML_DOT,SBML_DOT__peg_._287.
- Propionyl-CoA + Choloyl-CoA <=> CoA + 3alpha,7alpha,12alpha-Trihydroxy-5beta-24-oxocholestanoyl-CoA in the cytosol. 3alpha,7alpha,12alpha-trihydroxy-5beta-cholanoyl-CoA:propanoyl-CoA C-acyltransferase (EC 2.3.1.176), encoded by 47770__SBML_DOT,SBML_DOT__peg_._2213.
- Propionyl-CoA + Chenodeoxycholoyl-CoA <=> CoA + 3alpha,7alpha-Dihydroxy-5beta-24-oxocholestanoyl-CoA in the cytosol. Propanoyl-CoA:acetyl-CoA C-acyltransferase (EC 2.3.1.176), encoded by 47770__SBML_DOT,SBML_DOT__peg_._2213.

Subsystem: Primary bile acid biosynthesis